One subsystem of blankName (saracardoso/Metabolic_Models), a genome-scale metabolic model of Homo sapiens: 19 reactions and 33 genes.

- [protein] + serine => [protein]-L-serine + H2O in the cytosol. MAR07197, no gene assigned. Closed in the default model.
- [protein]-L-serine + UDP-N-acetyl-D-galactosamine => H+ + Tn-antigen + UDP in the Golgi apparatus. MAR07436 (EC 2.4.1.41), encoded by GALNT16 or GALNTL5 or GALNT7 or GALNT18 or GALNT3 or GALNT12 or GALNT8 or GALNT15 or GALNT5 or GALNT6 or GALNT1 or GALNT2 or GALNT13 or GALNT14 or GALNT10 or GALNTL6 or GALNT11 or GALNT9 or GALNT17 or GALNT4 or POC1B-GALNT4.
- Tn-antigen + UDP-N-acetylglucosamine => core 3 + H+ + UDP in the Golgi apparatus. MAR07174 (EC 2.4.1.147), encoded by B3GNT6.
- core 3 + UDP-N-acetylglucosamine => core 4 + H+ + UDP in the Golgi apparatus. MAR07175 (EC 2.4.1.148), encoded by GCNT3 or B3GNT6.
- Tn-antigen + UDP-N-acetylglucosamine => G00031 + H+ + UDP in the Golgi apparatus. MAR07180 (EC 2.4.1.102), encoded by GCNT3 or GCNT4 or GCNT1.
- G00031 + UDP-galactose => G00032 + H+ + UDP in the Golgi apparatus. MAR07181 (EC 2.4.1.-), encoded by B4GALT5.
- CMP-N-acetylneuraminate + Tn-antigen => CMP + H+ + sialyl-Tn antigen in the Golgi apparatus. MAR07183 (EC 2.4.99.3), encoded by ST6GALNAC1.
- Tn-antigen + UDP-galactose => H+ + T-antigen + UDP in the Golgi apparatus. MAR07438 (EC 2.4.1.122), encoded by C1GALT1 or C1GALT1C1.
- CMP-N-acetylneuraminate + T-antigen => CMP + H+ + sialyl-T antigen in the Golgi apparatus. MAR07171 (EC 2.4.99.4), encoded by ST3GAL1 or ST3GAL4 or ST3GAL2.
- CMP-N-acetylneuraminate + sialyl-T antigen => CMP + disialyl-T antigen + H+ in the Golgi apparatus. MAR07172 (EC 2.4.99.3), encoded by ST6GALNAC1.
- T-antigen + UDP-N-acetylglucosamine => core 2 + H+ + UDP in the Golgi apparatus. MAR07440 (EC 2.4.1.102), encoded by GCNT3 or GCNT4 or GCNT1.
- core 2 + UDP-N-acetylglucosamine => glcnac-alpha-1,4-core 2 + H+ + UDP in the Golgi apparatus. MAR08255 (EC 2.4.1.-), encoded by A4GNT. Closed in the default model.
- T-antigen + UDP-N-acetylglucosamine => glcnac-alpha-1,4-core 1 + H+ + UDP in the Golgi apparatus. MAR08254 (EC 2.4.1.-), encoded by A4GNT. Closed in the default model.
- Tn-antigen + UDP-N-acetyl-D-galactosamine => core 5 + H+ + UDP in the Golgi apparatus. MAR08256, no gene assigned. Closed in the default model.
- Tn-antigen + UDP-N-acetylglucosamine => core 6 + H+ + UDP in the Golgi apparatus. MAR08257, encoded by GCNT1.
- core 6 + UDP-galactose => F1alpha + H+ + UDP in the Golgi apparatus. MAR08258, no gene assigned.
- Tn-antigen + UDP-N-acetyl-D-galactosamine => core 7 + H+ + UDP in the Golgi apparatus. MAR08260, no gene assigned. Closed in the default model.
- Tn-antigen + UDP-galactose => core 8 + H+ + UDP in the Golgi apparatus. MAR08261, no gene assigned. Closed in the default model.
- UDP-N-acetyl-D-galactosamine + Protein-Linked Serine Or Threonine Residue (O-Glycosylation Site) => H+ + Tn-antigen + UDP in the Golgi apparatus. Galnac Transferase, Golgi Apparatus (EC 2.4.1.41), encoded by GALNT7 or GALNT3 or GALNT12 or GALNT8 or GALNT15 or GALNT5 or GALNT6 or GALNT1 or GALNT2 or GALNT13 or GALNT14 or GALNT10 or GALNT11 or GALNT9 or GALNT4. PMID 10767557, 12417297, 12507512, 12634319, 15147861, 9765313.

Subsystem: O-glycan metabolism